One subsystem of BiGGr 562_34018, a genome-scale metabolic model of Escherichia coli (genome 562.34018): 22 reactions and 23 genes.
The model file names no subsystems; reactions are grouped by the subsystem or pathway that their identifiers have in BiGG, VMH, KEGG or MetaCyc, so a group may be only a fragment of its pathway.

- ATP(4-) + 2,3,2',3'-tetrakis(3-hydroxytetradecanoyl)-alpha-D-glucosaminyl-1,6-beta-D-glucosamine 1-phosphate(2-) => ADP(3-) + hydron + lipid IVA(4-) in the cytosol. Tetraacyldisaccharide 4'kinase (EC 2.7.1.130), encoded by NCNIDKKO_02574.
- ATP(4-) + D-glycero-beta-D-manno-heptose 1-phosphate(2-) + hydron => ADP-D-glycero-beta-D-manno-heptose(2-) + diphosphate(3-) in the cytosol. D-glycero-D-manno-hepose 1-phosphate adenyltransferase (EC 2.7.7.70), encoded by NCNIDKKO_00779.
- ADP-D-glycero-beta-D-manno-heptose(2-) => ADP-L-glycero-beta-D-manno-heptose(2-) in the cytosol. ADP-D-glycero-D-manno-heptose epimerase (EC 5.1.3.20), encoded by NCNIDKKO_00095.
- ADP-L-glycero-beta-D-manno-heptose(2-) + (Kdo)2-lipid A(6-) (E. coli) => ADP(3-) + hydron + heptosyl-(KDO)2-lipid A(6-) in the cytosol. heptosyltransferase I (LPS core synthesis) (EC 2.4), encoded by NCNIDKKO_00093.
- CMP-3-deoxy-beta-D-manno-octulosonate(2-) + lipid IVA(4-) => cytidine 5'-monophosphate(2-) + hydron + (KDO)-lipid IVA(5-) in the cytosol. 3-deoxy-D-manno-octulosonic acid transferase (EC 2.4.99.12), encoded by NCNIDKKO_00082.
- CMP-3-deoxy-beta-D-manno-octulosonate(2-) + (KDO)-lipid IVA(5-) => cytidine 5'-monophosphate(2-) + hydron + (KDO)2-lipid IVA(6-) in the cytosol. 3-deoxy-D-manno-octulosonic acid transferase (EC 2.4.99.13), encoded by NCNIDKKO_00082.
- sedoheptulose 7-phosphate(2-) => D-glycero-D-manno-heptose 7-phosphate(2-) in the cytosol. sedoheptulose 7-phosphate isomerase (EC 5.3.1.28), encoded by NCNIDKKO_01824.
- ATP(4-) + D-glycero-D-manno-heptose 7-phosphate(2-) => ADP(3-) + D-glycero-beta-D-manno-heptose 1,7-bisphosphate(4-) + hydron in the cytosol. D-glycero-D-manno-heptose 7-phosphate kinase, encoded by NCNIDKKO_00779.
- D-glycero-beta-D-manno-heptose 1,7-bisphosphate(4-) + water => D-glycero-beta-D-manno-heptose 1-phosphate(2-) + hydrogenphosphate in the cytosol. D-glycero-D-manno-heptose 1,7-bisphosphate phosphatase, encoded by NCNIDKKO_01770.
- aldehydo-D-arabinose 5-phosphate(2-) + water + phosphonatoenolpyruvate => 3-deoxy-alpha-D-manno-2-octulosonate-8-phosphate(3-) + hydrogenphosphate in the cytosol. 3-deoxy -D-manno-octulosonic -acid 8-phosphate synthase (EC 2.5.1.55), encoded by NCNIDKKO_03102.
- water + 3-deoxy-alpha-D-manno-2-octulosonate-8-phosphate(3-) => 3-deoxy-alpha-D-manno-oct-2-ulosonate + hydrogenphosphate in the cytosol. 3-deoxy-manno-octulosonate-8-phosphatase (EC 3.1.3.45), encoded by NCNIDKKO_00619.
- CTP(4-) + 3-deoxy-alpha-D-manno-oct-2-ulosonate => CMP-3-deoxy-beta-D-manno-octulosonate(2-) + diphosphate(3-) in the cytosol. 3-deoxy-manno-octulosonate cytidylyltransferase (EC 2.7.7.38), encoded by NCNIDKKO_02578.
- water + UDP-3-O-[(3R)-3-hydroxytetradecanoyl]-N-acetylglucosamine(2-) => acetate + UDP-3-O-[(3R)-3-hydroxytetradecanoyl]-alpha-D-glucosamine(1-) in the cytosol. UDP-3-O-acetylglucosamine deacetylase (EC 3.5.1.108), encoded by NCNIDKKO_01647.
- ATP(4-) [cytosol] + water [cytosol] + (Kdo)2-lipid A(6-) (E. coli) [cytosol] => ADP(3-) [cytosol] + hydron [cytosol] + (Kdo)2-lipid A(6-) (E. coli) [periplasm] + hydrogenphosphate [cytosol]. lipid A transport via ABC system (periplasm), encoded by NCNIDKKO_02573.
- ATP(4-) [cytosol] + water [cytosol] + (Kdo)2-lipid A(6-) (E. coli) [periplasm] => ADP(3-) [cytosol] + hydron [cytosol] + (Kdo)2-lipid A(6-) (E. coli) [extracellular space] + hydrogenphosphate [cytosol]. lipid A transport via ABC system (periplasm to extracellular), encoded by NCNIDKKO_01327 and NCNIDKKO_01326 and NCNIDKKO_00618 and NCNIDKKO_00616 and NCNIDKKO_00617 and NCNIDKKO_01600 and NCNIDKKO_02261.
- alpha-D-FucNAc4-(1->4)-beta-D-ManNAcA-(1->4)-D-GlcNAc-undecaprenyl diphosphate(3-) [cytosol] => alpha-D-FucNAc4-(1->4)-beta-D-ManNAcA-(1->4)-D-GlcNAc-undecaprenyl diphosphate(3-) [periplasm]. enterobacterial common antigen transferase (flippase, cytoplasm to periplasm), encoded by NCNIDKKO_05836.
- NAD(1-) + UDP-alpha-D-glucuronate(3-) => carbon dioxide + NADH(2-) + UDP-beta-L-threo-pentopyranos-4-ulose(2-) in the cytosol. UDP-glucuronate C-4'' decarboxylase (EC 1.1.1.305), encoded by NCNIDKKO_04382.
- L-glutamate(1-) + UDP-beta-L-threo-pentopyranos-4-ulose(2-) <=> 2-oxoglutarate(2-) + UDP-4-amino-4-deoxy-beta-L-arabinopyranose(1-) in the cytosol. UDP-4''-ketopentose:UDP-4-amino-4-deoxy-L-arabinose aminotransferase (EC 2.6.1.87), encoded by NCNIDKKO_04380.
- (6R)-10-formyltetrahydrofolate(2-) + UDP-4-amino-4-deoxy-beta-L-arabinopyranose(1-) => hydron + (6S)-5,6,7,8-tetrahydrofolate(2-) + UDP-4-deoxy-4-formamido-beta-L-arabinopyranose(2-) in the cytosol. UDP-L-Ara4N formyltransferase (EC 2.1.2.13), encoded by NCNIDKKO_04382.
- ditrans,polycis-undecaprenyl phosphate(2-) [periplasm] => ditrans,polycis-undecaprenyl phosphate(2-) [cytosol]. undecaprenyl phosphate transport (cytoplasm to periplasm), no gene assigned.
- ATP(4-) [cytosol] + water [cytosol] + (KDO)2-lipid IVA(6-) [periplasm] => ADP(3-) [cytosol] + hydron [cytosol] + (KDO)2-lipid IVA(6-) [extracellular space] + hydrogenphosphate [cytosol]. KDO(2)-lipid IV A transport via ABC system (periplasm to extracellular), encoded by NCNIDKKO_01327 and NCNIDKKO_01326 and NCNIDKKO_00618 and NCNIDKKO_00616 and NCNIDKKO_00617 and NCNIDKKO_01600 and NCNIDKKO_02261.
- 3-hydroxybenzoyl-CoA(4-) + water => 3-hydroxybenzoic acid + coenzyme A(4-) in the cytosol. 3-hydroxybenzoyl-CoA thioesterase, encoded by NCNIDKKO_02215.

Genes: NCNIDKKO_00082, NCNIDKKO_02574, NCNIDKKO_02578, NCNIDKKO_01770, NCNIDKKO_01824, NCNIDKKO_00095, NCNIDKKO_00779, NCNIDKKO_03102, NCNIDKKO_00619, NCNIDKKO_01647, NCNIDKKO_02573, NCNIDKKO_05836, NCNIDKKO_04382, NCNIDKKO_04380, NCNIDKKO_00093, NCNIDKKO_01327, NCNIDKKO_01326, NCNIDKKO_00618, NCNIDKKO_00616, NCNIDKKO_00617, NCNIDKKO_01600, NCNIDKKO_02261, NCNIDKKO_02215

Subsystem: Lipopolysaccharide Biosynthesis / Recycling